# Cardiolipin Biosynthesis CL(a-13:0/a-21:0/i-15:0/i-12:0) (SMP0044779, PW045683)

Organism: Homo sapiens
Category: Disease

## Summary
Cardiolipin (CL) is an important component of the inner mitochondrial membrane where it constitutes about 20% of the total lipid composition. It is essential for the optimal function of numerous enzymes that are involved in mitochondrial energy metabolism. (Wikipedia) Cardiolipin biosynthesis occurs mainly in the mitochondria, but there also exists an alternative synthesis route for CDP-diacylglycerol that takes place in the endoplasmic reticulum. This second route may supplement this pathway. All membrane-localized enzymes are coloured dark green in the image. First, dihydroxyacetone phosphate (or glycerone phosphate) from glycolysis is used by the cytosolic enzyme glycerol-3-phosphate dehydrogenase [NAD(+)] to synthesize sn-glycerol 3-phosphate. Second, the mitochondrial outer membrane enzyme glycerol-3-phosphate acyltransferase esterifies an acyl-group to the sn-1 position of sn-glycerol 3-phosphate to form 1-acyl-sn-glycerol 3-phosphate (lysophosphatidic acid or LPA). Third, the enzyme 1-acyl-sn-glycerol-3-phosphate acyltransferase converts LPA into phosphatidic acid (PA or 1,2-diacyl-sn-glycerol 3-phosphate) by esterifying an acyl-group to the sn-2 position of the glycerol backbone. PA is then transferred to the inner mitochondrial membrane to continue cardiolipin synthesis. Fourth, magnesium-dependent phosphatidate cytidylyltransferase catalyzes the conversion of PA into CDP-diacylglycerol. Fifth, CDP-diacylglycerol--glycerol-3-phosphate 3-phosphatidyltransferase synthesizes phosphatidylglycerophosphate (PGP). Sixth, phosphatidylglycerophosphatase and protein-tyrosine phosphatase dephosphorylates PGP to form phosphatidylglycerol (PG). Last, cardiolipin synthase catalyzes the synthesis of cardiolipin by transferring a phosphatidyl group from a second CDP-diacylglycerol to PG. It requires a divalent metal cation cofactor. Newly synthesized cardiolipins undergo remodeling, a process carried out by the enzyme tafazzin. A mutated tafazzin gene disrupts this post-synthetic remodeling and causes Barth syndrome (BTHS), an X-linked human disease (PMID: 16973164). BTHS patients seem to lack acyl specificity and consequently, many potential cardiolipin species can exist (PMID: 16226238).

## Steps
1. NADH + Dihydroxyacetone phosphate + Hydrogen Ion => NAD + Glycerol 3-phosphate; catalysed by Glycerol-3-phosphate dehydrogenase [NAD(+)], cytoplasmic (GPD1)
2. Anteisotridecanoyl-CoA + Glycerol 3-phosphate => Coenzyme A + LPA(a-13:0/0:0); catalysed by Glycerol-3-phosphate acyltransferase 1, mitochondrial (GPAM)
3. Anteisoheneicosanoyl-CoA + LPA(a-13:0/0:0) => Coenzyme A + PA(a-13:0/a-21:0); catalysed by 1-acyl-sn-glycerol-3-phosphate acyltransferase epsilon (AGPAT5)
4. Cytidine triphosphate + PA(a-13:0/a-21:0) => CDP-DG(a-13:0/a-21:0) + Pyrophosphate; catalysed by Phosphatidate cytidylyltransferase 2 (CDS2); EC 2.7.7.41
5. CDP-DG(a-13:0/a-21:0) + Glycerol 3-phosphate => Cytidine monophosphate + PGP(a-13:0/a-21:0); catalysed by CDP-diacylglycerol--glycerol-3-phosphate 3-phosphatidyltransferase, mitochondrial (PGS1); EC 2.7.8.5
6. PGP(a-13:0/a-21:0) + Water => PG(a-13:0/a-21:0) + Phosphate; catalysed by Phosphatidylglycerophosphatase and protein-tyrosine phosphatase 1 (PTPMT1)
7. PG(a-13:0/a-21:0) + CDP-DG(i-15:0/i-12:0) => Cytidine monophosphate + CL(a-13:0/a-21:0/i-15:0/i-12:0); catalysed by Cardiolipin synthase (CRLS1)

## Linked pathways
Glycolysis via Dihydroxyacetone phosphate

## Proteins
Phosphatidate cytidylyltransferase 2 (CDS2, O95674); Cardiolipin synthase (CRLS1, Q9UJA2); CDP-diacylglycerol--glycerol-3-phosphate 3-phosphatidyltransferase, mitochondrial (PGS1, Q32NB8); Glycerol-3-phosphate acyltransferase 1, mitochondrial (GPAM, Q9HCL2); Glycerol-3-phosphate dehydrogenase [NAD(+)], cytoplasmic (GPD1, P21695); Phosphatidylglycerophosphatase and protein-tyrosine phosphatase 1 (PTPMT1, Q8WUK0); 1-acyl-sn-glycerol-3-phosphate acyltransferase epsilon (AGPAT5, Q9NUQ2)

## Metabolites
Anteisoheneicosanoyl-CoA; Anteisotridecanoyl-CoA; CDP-DG(a-13:0/a-21:0); CDP-DG(i-15:0/i-12:0); CL(a-13:0/a-21:0/i-15:0/i-12:0); Coenzyme A; Cytidine monophosphate; Cytidine triphosphate; Dihydroxyacetone phosphate; Glycerol 3-phosphate; Hydrogen Ion; LPA(a-13:0/0:0); NAD; NADH; PA(a-13:0/a-21:0); PG(a-13:0/a-21:0); PGP(a-13:0/a-21:0); Phosphate; Pyrophosphate; Water

## References
PMID 16678169, PMID 21173190, PMID 22409430, PMID 18238778, PMID 16460752, PMID 24549054, PMID 7772607, PMID 14702039, PMID 17974005